Path2Models BMID000000141977: Fatty acid degradation
Organism: Xylella fastidiosa (strain 9a5c)
1 reaction and 1 gene.
The model assigns no subsystems; reactions are grouped by the KEGG pathway of their KEGG reaction, so a group may be only a fragment of its pathway. Arrows are two-way because the pipeline did not curate directions.

reaction | equation | compartment | EC | gene rule | PMID
Palmitate:CoA ligase (AMP-forming) | diphosphate(3-) + AMP + palmitoyl-CoA <=> palmitate + CoA + ATP | intracellular | 6.2.1.12, 6.2.1.3 | XF0287 | -